A KEGG organism pathway
Organism: Streptomyces sp. FR-008 (Prokaryotes > Bacteria > Actinomycetota > Streptomyces)
Genes are placed on KEGG's reference pathway by orthology. The organism may not use every step.
Only part of this genome's gene assignments is listed here.

[Reactions]
* 7,8-Dihydroneopterin => 6-(Hydroxymethyl)-7,8-dihydropterin. 7,8-Dihydroneopterin <=> Glycolaldehyde + 6-(Hydroxymethyl)-7,8-dihydropterin (R03504, EC 4.1.2.25). Catalysed by 7,8-dihydroneopterin aldolase/epimerase/oxygenase: SFR_4074.
* 6-(Hydroxymethyl)-7,8-dihydropterin => Dihydropteroate. 6-(Hydroxymethyl)-7,8-dihydropterin + 4-Aminobenzoate <=> Dihydropteroate + H2O (R03066, EC 2.5.1.15). Catalysed by dihydropteroate synthase: SFR_4075.
* 6-Hydroxymethyl-7,8-dihydropterin diphosphate => Dihydropteroate. 6-Hydroxymethyl-7,8-dihydropterin diphosphate + 4-Aminobenzoate <=> Diphosphate + Dihydropteroate (R03067, EC 2.5.1.15). Catalysed by dihydropteroate synthase: SFR_4075.
* GTP => 2,5-Diamino-6-(5-phospho-D-ribosylamino)pyrimidin-4(3H)-one. GTP + 4 H2O <=> Formate + 2,5-Diamino-6-(5-phospho-D-ribosylamino)pyrimidin-4(3H)-one + 2 Orthophosphate (R00425, EC 3.5.4.25). Catalysed by 3,4-dihydroxy 2-butanone 4-phosphate synthase / GTP cyclohydrolase II: SFR_6287.
* GTP => (8S)-3',8-Cyclo-7,8-dihydroguanosine 5'-triphosphate. GTP + S-Adenosyl-L-methionine + Reduced acceptor <=> (8S)-3',8-Cyclo-7,8-dihydroguanosine 5'-triphosphate + 5'-Deoxyadenosine + L-Methionine + Acceptor (R09394, EC 4.1.99.22). Catalysed by GTP 3',8-cyclase: SFR_5849.
* (8S)-3',8-Cyclo-7,8-dihydroguanosine 5'-triphosphate => Precursor Z. (8S)-3',8-Cyclo-7,8-dihydroguanosine 5'-triphosphate + H2O <=> Precursor Z + Diphosphate (R11372, EC 4.6.1.17). Catalysed by cyclic pyranopterin monophosphate synthase: moaC (SFR_2688).
* 7,8-Dihydroneopterin => 7,8-Dihydroxanthopterin. 7,8-Dihydroneopterin + Oxygen <=> 7,8-Dihydroxanthopterin + Formate + Glycolaldehyde (R11037, EC 1.13.11.81). Catalysed by 7,8-dihydroneopterin aldolase/epimerase/oxygenase: SFR_4074.
* 7,8-Dihydroneopterin <=> 7,8-Dihydromonapterin (R11073, EC 5.1.99.8). Catalysed by 7,8-dihydroneopterin aldolase/epimerase/oxygenase: SFR_4074.
* Chorismate => 4-Amino-4-deoxychorismate. Chorismate + L-Glutamine <=> 4-Amino-4-deoxychorismate + L-Glutamate (R01716, EC 2.6.1.85). Catalysed by para-aminobenzoate synthetase component II: SFR_3627; para-aminobenzoate synthetase component I: SFR_6181.

Name of this pathway: Folate biosynthesis - Streptomyces sp. FR-008
KEGG pathway stfr00790
Class: Metabolism > Metabolism of cofactors and vitamins
